One subsystem of NT5013 (franciscozorrilla/melanie_screen_GEMs), a genome-scale metabolic model of an organism or community that the file does not name: 21 reactions and 24 genes.
The model file names no subsystems; reactions are grouped by the subsystem or pathway that their identifiers have in BiGG, VMH, KEGG or MetaCyc, so a group may be only a fragment of its pathway.

1. 3-deoxy-D-arabino-heptulosonate 7-phosphate synthetase, EC 2.5.1.54
   D-Erythrose 4-phosphate + H2O + Phosphoenolpyruvate → 2-Dehydro-3-deoxy-D-arabino-heptonate 7-phosphate + Phosphate  (cytosol)
   Genes: NZ_CABKNR010000014_1_148

2. 3-dehydroquinate synthase, EC 4.2.3.4
   2-Dehydro-3-deoxy-D-arabino-heptonate 7-phosphate → 3-Dehydroquinate + Phosphate  (cytosol)
   Genes: NZ_CABKNR010000011_1_144 or NZ_CABKNR010000011_1_241

3. 3-dehydroquinate dehydratase, irreversible, EC 4.2.1.10
   3-Dehydroquinate → 3-Dehydroshikimate + H2O  (cytosol)
   Genes: NZ_CABKNR010000011_1_240

4. Shikimate dehydrogenase, EC 1.1.1.282
   3-Dehydroshikimate + H+ + Nicotinamide adenine dinucleotide phosphate - reduced ⇌ Nicotinamide adenine dinucleotide phosphate + Shikimate  (cytosol)
   Genes: NZ_CABKNR010000011_1_242

5. Shikimate kinase, EC 2.7.1.71
   ATP + Shikimate → ADP + H+ + Shikimate 5-phosphate  (cytosol)
   Genes: NZ_CABKNR010000011_1_241 or NZ_CABKNR010000014_1_119

6. 3-phosphoshikimate 1-carboxyvinyltransferase, EC 2.5.1.19
   Phosphoenolpyruvate + Shikimate 5-phosphate ⇌ 5-O-(1-Carboxyvinyl)-3-phosphoshikimate + Phosphate  (cytosol)
   Genes: NZ_CABKNR010000015_1_169

7. Chorismate synthase, EC 4.2.3.5
   5-O-(1-Carboxyvinyl)-3-phosphoshikimate → Chorismate + Phosphate  (cytosol)
   Genes: NZ_CABKNR010000011_1_348

8. Anthranilate synthase, EC 4.1.3.27
   Chorismate + L-Glutamine → Anthranilate + L-Glutamate + H+ + Pyruvate  (cytosol)
   Genes: NZ_CABKNR010000009_1_28 or NZ_CABKNR010000009_1_29 or NZ_CABKNR010000011_1_966 or (NZ_CABKNR010000009_1_28 and NZ_CABKNR010000009_1_29)

9. Anthranilate phosphoribosyltransferase, EC 2.4.2.18
   Anthranilate + 5-Phospho-alpha-D-ribose 1-diphosphate → Diphosphate + N-(5-Phospho-D-ribosyl)anthranilate  (cytosol)
   Genes: NZ_CABKNR010000009_1_27 or NZ_CABKNR010000009_1_28

10. Phosphoribosylanthranilate isomerase (irreversible), EC 5.3.1.24
   N-(5-Phospho-D-ribosyl)anthranilate → 1-(2-Carboxyphenylamino)-1-deoxy-D-ribulose 5-phosphate  (cytosol)
   Genes: NZ_CABKNR010000009_1_25

11. Indole-3-glycerol-phosphate synthase, EC 4.1.1.48
   1-(2-Carboxyphenylamino)-1-deoxy-D-ribulose 5-phosphate + H+ → C'-(3-Indolyl)-glycerol 3-phosphate + CO2 + H2O  (cytosol)
   Genes: NZ_CABKNR010000009_1_26

12. Tryptophan synthase (indoleglycerol phosphate), EC 4.2.1.20
   C'-(3-Indolyl)-glycerol 3-phosphate + L-Serine → Glyceraldehyde 3-phosphate + H2O + L-Tryptophan  (cytosol)
   Genes: NZ_CABKNR010000009_1_23 or NZ_CABKNR010000009_1_24 or (NZ_CABKNR010000009_1_23 and NZ_CABKNR010000009_1_24)

13. Tryptophan synthase (indoleglycerol phosphate), EC 4.2.1.20
   C'-(3-Indolyl)-glycerol 3-phosphate → Glyceraldehyde 3-phosphate + Indole  (cytosol)
   Genes: NZ_CABKNR010000009_1_23

14. Tryptophan synthase (indole), EC 4.2.1.20
   Indole + L-Serine → H2O + L-Tryptophan  (cytosol)
   Genes: NZ_CABKNR010000009_1_24

15. Phenylalanine transaminase, EC 2.6.1.9
   2-Oxoglutarate + L-Phenylalanine ⇌ L-Glutamate + Phenylpyruvate  (cytosol)
   Genes: NZ_CABKNR010000011_1_80 or NZ_CABKNR010000011_1_844 or NZ_CABKNR010000012_1_114 or NZ_CABKNR010000013_1_135 or NZ_CABKNR010000014_1_20 or NZ_CABKNR010000016_1_381

16. Tyrosine transaminase, EC 2.6.1.1, 2.6.1.5, 2.6.1.57
   2-Oxoglutarate + L-Tyrosine ⇌ 3-(4-Hydroxyphenyl)pyruvate + L-Glutamate  (cytosol)
   Genes: NZ_CABKNR010000011_1_80 or NZ_CABKNR010000011_1_844 or NZ_CABKNR010000012_1_114 or NZ_CABKNR010000013_1_135 or NZ_CABKNR010000014_1_20

17. Indolepyruvate ferredoxin oxidoreductase (phenylpyvurate)
   Coenzyme A + Phenylpyruvate + Ferredoxin (oxidized form 4:2) ⇌ CO2 + H+ + Phenylacetyl-CoA + Ferredoxin (reduced form 4:2)  (cytosol)

18. Chorismate mutase, EC 5.4.99.5
   Chorismate → Prephenate  (cytosol)
   Genes: NZ_CABKNR010000013_1_175

19. Prephenate dehydrogenase, EC 1.3.1.12
   Nicotinamide adenine dinucleotide + Prephenate → 3-(4-Hydroxyphenyl)pyruvate + CO2 + Nicotinamide adenine dinucleotide - reduced  (cytosol)
   Genes: NZ_CABKNR010000011_1_285

20. Prephenate dehydratase, EC 4.2.1.91
   H+ + Prephenate → CO2 + H2O + Phenylpyruvate  (cytosol)
   Genes: NZ_CABKNR010000013_1_175

21. Quinate dehydrogenase, EC 1.1.1.282
   Nicotinamide adenine dinucleotide + Quinate ⇌ 3-Dehydroquinate + 2 H+ + Nicotinamide adenine dinucleotide - reduced  (cytosol)
   Genes: NZ_CABKNR010000011_1_242

Genes: NZ_CABKNR010000009_1_27, NZ_CABKNR010000009_1_28, NZ_CABKNR010000009_1_29, NZ_CABKNR010000011_1_966, NZ_CABKNR010000013_1_175, NZ_CABKNR010000011_1_348, NZ_CABKNR010000014_1_148, NZ_CABKNR010000011_1_144, NZ_CABKNR010000011_1_241, NZ_CABKNR010000011_1_240, NZ_CABKNR010000009_1_26, NZ_CABKNR010000011_1_80, NZ_CABKNR010000011_1_844, NZ_CABKNR010000012_1_114, NZ_CABKNR010000013_1_135, NZ_CABKNR010000014_1_20, NZ_CABKNR010000016_1_381, NZ_CABKNR010000011_1_285, NZ_CABKNR010000009_1_25, NZ_CABKNR010000015_1_169, NZ_CABKNR010000011_1_242, NZ_CABKNR010000014_1_119, NZ_CABKNR010000009_1_23, NZ_CABKNR010000009_1_24

Subsystem: Tyrosine, Tryptophan, and Phenylalanine Metabolism